Squalene and cholesterol synthesis in Listeria grayi DSM 20601
Subsystem of Listeria_grayi_DSM_20601 (opencobra/cobratoolbox), a genome-scale metabolic model of Listeria grayi DSM 20601. It holds 5 reactions and 5 genes.

reaction | equation | compartment | EC | gene rule | PMID
Hydroxymethylglutaryl CoA synthase | CoA + H+ + Hydroxymethylglutaryl-CoA <-> Acetoacetyl-CoA + Acetyl-CoA + H2O | cytosol | 2.3.3.10 | 525367.9.peg.2425 | -
Mevalonate Kinase (ATP) Cytosol | ATP + (R)-mevalonate -> (R)-5-phosphonatomevalonate(3-) + ADP + H+ | cytosol | - | 525367.9.peg.1949 | -
Phosphomevalonate Kinase, Cytosol | (R)-5-phosphonatomevalonate(3-) + ATP -> (R)-5-Diphosphomevalonate + ADP | cytosol | - | 525367.9.peg.1951 | -
Diphosphomevalonate Decarboxylase, Cytosol | (R)-5-Diphosphomevalonate + ATP -> ADP + CO2 + Isopentenyl diphosphate + phosphate | cytosol | - | 525367.9.peg.1950 | -
Isopentenyl-Diphosphate D-Isomerase | Isopentenyl diphosphate <-> Dimethylallyl diphosphate | cytosol | 5.3.3.2 | 525367.9.peg.521 | -

Genes: 525367.9.peg.1950, 525367.9.peg.2425, 525367.9.peg.521, 525367.9.peg.1949, 525367.9.peg.1951